Nucleotides and nucleic acids in an organism or community that the file does not name
Subsystem of SRR9220007.asm1 (Gibbons-Lab/2021_microbiome_course_data), a genome-scale metabolic model of an organism or community that the file does not name. It holds 3 reactions and 2 genes.
The model file names no subsystems; reactions are grouped by the subsystem or pathway that their identifiers have in BiGG, VMH, KEGG or MetaCyc, so a group may be only a fragment of its pathway.

- ATP + N2-Formyl-N1-(5-phospho-D-ribosyl)glycinamide + L-Glutamine + H2O => ADP + 2-(Formamido)-N1-(5-phospho-D-ribosyl)acetamidine + L-Glutamate + 2 H+ + Phosphate in the cytosol. Phosphoribosylformylglycinamidine synthase (EC 6.3.5.3), encoded by k141_5_66.
- ATP + 2-(Formamido)-N1-(5-phospho-D-ribosyl)acetamidine => ADP + 5-amino-1-(5-phospho-D-ribosyl)imidazole + H+ + Phosphate in the cytosol. Phosphoribosylaminoimidazole synthetase (EC 6.3.3.1), encoded by k141_5_62.
- 2 H2O + O2 + Urate => Allantoin + CO2 + Hydrogen peroxide in the cytosol. Uricase (EC 1.7.3.3), no gene assigned.

Genes: k141_5_62, k141_5_66